A KEGG organism pathway
Organism: Actinoplanes sp. OR16 (Prokaryotes > Bacteria > Actinomycetota > Actinoplanes)
Genes are placed on KEGG's reference pathway by orthology. The organism may not use every step.
Only part of this genome's gene assignments is listed here.

Genes
  icd1 (ACTI_28030): isocitrate dehydrogenase [K00031; EC 1.1.1.42]
  ACTI_82100: acyl-CoA oxidase [K00232; EC 1.3.3.6]
  ACTI_21600: hydroxymethylglutaryl-CoA lyase [K01640; EC 4.1.3.4]
  mcr (ACTI_56540): alpha-methylacyl-CoA racemase [K01796; EC 5.1.99.4]
  ACTI_13990: AMP-dependent synthetase [K01897; EC 6.2.1.3]
  fadD_1 (ACTI_15980): (GenBank) long-chain acyl-CoA synthetase [K01897; EC 6.2.1.3]
  ACTI_36670: AMP-dependent synthetase [K01897; EC 6.2.1.3]
  ACTI_41430: putative acyl-CoA ligase [K01897; EC 6.2.1.3]
  fadD_2 (ACTI_51870): (GenBank) long-chain-fatty-acid--CoA ligase [K01897; EC 6.2.1.3]
  fadD_3 (ACTI_78510): (GenBank) long-chain-fatty-acid--CoA ligase [K01897; EC 6.2.1.3]
  ACTI_78640: AMP-dependent synthetase [K01897; EC 6.2.1.3]
  ACTI_13460: NAD+ diphosphatase [K03426; EC 3.6.1.22]
  ACTI_56440: catalase [K03781; EC 1.11.1.6]
  ACTI_38170: superoxide dismutase, Cu-Zn family [K04565; EC 1.15.1.1]

The pathway described above: Peroxisome - Actinoplanes sp. OR16
KEGG pathway acte04146
Class: Cellular Processes > Transport and catabolism
